Histidine metabolism in Porphyromonas gingivalis
Subsystem of Porphyromonas_gingivalis_strain_A7436_SEED_model (emmamglass/reconstructor), a genome-scale metabolic model of Porphyromonas gingivalis. It holds 6 reactions and 7 genes.
The model file names no subsystems; reactions are grouped by the subsystem or pathway that their identifiers have in BiGG, VMH, KEGG or MetaCyc, so a group may be only a fragment of its pathway.

1. L histidine ammonia lyase urocanate forming (rxn00867_c0), EC 4.3.1.3
   L-Histidine → NH3 + Urocanate  (cytosol_0)
   Genes: fig|837.83.peg.1731

2. 4,5-Dihydro-4-oxo-5-imidazolepropanoate hydro-lyase (rxn02085_c0), EC 4.2.1.49
   H+ + 4-Imidazolone-5-propanoate ⇌ H2O + Urocanate  (cytosol_0)
   Genes: fig|837.83.peg.1900

3. 4-imidazolone-5-propanoate amidohydrolase (rxn01642_c0), EC 3.5.2.7
   H2O + H+ + 4-Imidazolone-5-propanoate → N-Formimino-L-glutamate  (cytosol_0)
   Genes: fig|837.83.peg.1727

4. 5-Formiminotetrahydrofolate:L-glutamate N-formiminotransferase (rxn01641_c0), EC 2.1.2.5
   L-Glutamate + 5-Formiminotetrahydrofolate ⇌ Tetrahydrofolate + N-Formimino-L-glutamate  (cytosol_0)
   Genes: fig|837.83.peg.1726 or fig|837.83.peg.2061

5. N-Formyl-L-aspartate amidohydrolase (rxn00376_c0), EC 3.5.1.15, 3.5.1.8
   H2O + N-Formyl-L-aspartate ⇌ L-Aspartate + Formate  (cytosol_0)
   Genes: fig|837.83.peg.1383

6. N-Formimino-L-glutamate formiminohydrolase (rxn01639_c0), EC 3.5.3.8
   L-Glutamate + Formamide → H2O + N-Formimino-L-glutamate  (cytosol_0)
   Genes: fig|837.83.peg.599

Genes: fig|837.83.peg.1731, fig|837.83.peg.1727, fig|837.83.peg.1383, fig|837.83.peg.599, fig|837.83.peg.1900, fig|837.83.peg.1726, fig|837.83.peg.2061